BAI-PWY in an organism or community that the file does not name
Subsystem of filtered-Reactions.tbl (DriesClose/Validation-PaRMMoSaHN), a genome-scale metabolic model of an organism or community that the file does not name. It holds 8 reactions and 7 genes.

reaction | equation | compartment | EC | gene rule | PMID
rxn02890_c0: 3alpha-Hydroxy-5beta-cholanate:NAD+ oxidoreductase | NAD + Lithocholate <-> H+ + NADH + 3-Oxo-5beta-cholanate | cytosol | 1.1.1.52 | EGBHEG_12445 or EGBHEG_18890 or EGBHEG_23375 | -
rxn19220_c0: BAI3OXO-OXRED-RXN | NAD + 3-dehydrocholoyl-CoA -> H+ + NADH + 3-dehydro-delta4-choloyl-CoA | cytosol | 1.3.1.115 | EGBHEG_00910 or EGBHEG_04930 or EGBHEG_12350 | -
rxn41554_c0: 3-dehydro-bile acid Δ4,6-reductase | H+ + NADH + 12alpha-Hydroxy-3-oxochola-4,6-dienoate -> NAD + 12-alpha-hydroxy-3 oxochol-4-enoate | cytosol | 1.3.1.116 | EGBHEG_00910 or EGBHEG_04930 or EGBHEG_12350 | -
rxn43871_c0 | H+ + NADH + 12-alpha-hydroxy-3 oxochol-4-enoate -> NAD + (5beta,12alpha)-12-hydroxy-3-oxocholan-24-oate | cytosol | 1.3.1.114 | EGBHEG_11755 | -
rxn45097_c0: 3alpha-hydroxycholanate dehydrogenase (NAD+) utilizing DCA | NAD + Deoxycholate <-> H+ + NADH + (5beta,12alpha)-12-hydroxy-3-oxocholan-24-oate | cytosol | - | EGBHEG_12445 or EGBHEG_18890 or EGBHEG_23375 | -
rxn41945_c0: 3-oxocholoyl-CoA 4-desaturase | NAD + 3-dehydrochenodeoxycholoyl-CoA <-> H+ + NADH + 7alpha-hydroxy-3-oxochol-4-en-24-oyl-CoA | cytosol | 1.3.1.115 | EGBHEG_00910 or EGBHEG_04930 or EGBHEG_12350 | -
rxn90081_c0: 3-dehydro-bile acid Δ4,6-reductase | H+ + NADH + 3-oxochol-4,6-dienoate-c0 -> NAD + 3-oxochol-4-en-24-oate-c0 | cytosol | 1.3.1.116 | EGBHEG_00910 or EGBHEG_04930 or EGBHEG_12350 | -
rxn90082_c0: 3-dehydro-bile acid Δ4,6-reductase | H+ + NADH + 3-oxochol-4-en-24-oate-c0 -> NAD + 3-Oxo-5beta-cholanate | cytosol | 1.3.1.114 | EGBHEG_11755 | -